m9-EX_glc_e:7.44-controlContext_Model (extrevaro/e-merlin): Glycerophospholipid metabolism
Organism: Pseudomonas putida KT2440
109 reactions and 23 genes.
The model file names no subsystems; reactions are grouped by the subsystem or pathway that their identifiers have in BiGG, VMH, KEGG or MetaCyc, so a group may be only a fragment of its pathway.

1. 2 acyl acyl carrier protein glycerophospho glycerol acyltransferase  n C160
   2-Acyl-sn-glycero-3-phosphoglycerol (n-C16:0) + Palmitoyl-ACP (n-C16:0ACP) → Acyl carrier protein + Phosphatidylglycerol (dihexadecanoyl, n-C16:0)  (cytosol)
   Genes: PP_1700

2. 2 acyl acyl carrier protein glycerophospho glycerol acyltransferase  n C160
   2-Acyl-sn-glycero-3-phosphoglycerol (n-C16:1) + Cis-hexadec-9-enoyl-[acyl-carrier protein] (n-C16:1) → Acyl carrier protein + Phosphatidylglycerol (dihexadec-9-enoyl, n-C16:1)  (cytosol)
   Genes: PP_1700

3. Cyclopropane fatty acid synthase (Phosphatidylglycerol, n-C16:0), EC 2.1.1.79
   2 S-Adenosyl-L-methionine + Phosphatidylglycerol (dihexadec-9-enoyl, n-C16:1) → 2 S-Adenosyl-L-homocysteine + Cyclopropane phosphatidylglycerol (dihexadec-9,10-cyclo-anoyl, n-C16:0 cyclo) + 2 H+  (cytosol)
   Genes: PP_2734 or PP_5365

4. 2 acyl acyl carrier protein glycerophospho glycerol acyltransferase  n C160
   2-Acyl-sn-glycero-3-phosphoglycerol (n-C18:0) + Octadecanoyl-ACP (n-C18:0ACP) → Acyl carrier protein + Phosphatidylglycerol (dioctadecanoyl, n-C18:0)  (cytosol)
   Genes: PP_1700

5. 2 acyl acyl carrier protein glycerophospho glycerol acyltransferase  n C160
   2-Acyl-sn-glycero-3-phosphoglycerol (n-C18:1) + Cis-octadec-11-enoyl-[acyl-carrier protein] (n-C18:1) → Acyl carrier protein + Phosphatidylglycerol (dioctadec-11-enoyl, n-C18:1)  (cytosol)
   Genes: PP_1700

6. Cyclopropane fatty acid synthase (Phosphatidylglycerol, n-C18:0), EC 2.1.1.79
   2 S-Adenosyl-L-methionine + Phosphatidylglycerol (dioctadec-11-enoyl, n-C18:1) → 2 S-Adenosyl-L-homocysteine + Cyclopropane phosphatidylglycerol (dioctadec-11,12-cyclo-anoyl, n-C18:0 cyclo) + 2 H+  (cytosol)
   Genes: PP_2734

7. 2 acyl acyl carrier protein glycerophospho glycerol acyltransferase  n C160
   2-Acyl-sn-glycero-3-phosphoethanolamine (n-C16:0) + Palmitoyl-ACP (n-C16:0ACP) → Acyl carrier protein + Phosphatidylethanolamine (dihexadecanoyl, n-C16:0)  (cytosol)
   Genes: PP_1700

8. 2 acyl acyl carrier protein glycerophospho glycerol acyltransferase  n C160
   2-Acyl-sn-glycero-3-phosphoethanolamine (n-C16:1) + Cis-hexadec-9-enoyl-[acyl-carrier protein] (n-C16:1) → Acyl carrier protein + Phosphatidylethanolamine (dihexadec-9enoyl, n-C16:1)  (cytosol)
   Genes: PP_1700

9. Cyclopropane fatty acid synthase (Phosphatidylethanolamine, n-C16:0), EC 2.1.1.79
   2 S-Adenosyl-L-methionine + Phosphatidylethanolamine (dihexadec-9enoyl, n-C16:1) → 2 S-Adenosyl-L-homocysteine + Cyclopropane phosphatidylethanolamine (dihexadec-9,10-cyclo-anoyl, n-C16:0 cyclo) + 2 H+  (cytosol)
   Genes: PP_2734 or PP_5365

10. 2 acyl acyl carrier protein glycerophospho glycerol acyltransferase  n C160
   2-Acyl-sn-glycero-3-phosphoethanolamine (n-C18:0) + Octadecanoyl-ACP (n-C18:0ACP) → Acyl carrier protein + Phosphatidylethanolamine (dioctadecanoyl, n-C18:0)  (cytosol)
   Genes: PP_1700

11. 2 acyl acyl carrier protein glycerophospho glycerol acyltransferase  n C160
   2-Acyl-sn-glycero-3-phosphoethanolamine (n-C18:1) + Cis-octadec-11-enoyl-[acyl-carrier protein] (n-C18:1) → Acyl carrier protein + Phosphatidylethanolamine (dioctadec-11-enoyl, n-C18:1)  (cytosol)
   Genes: PP_1700

12. Cyclopropane fatty acid synthase (Phosphatidylethanolamine, n-C18:0), EC 2.1.1.79
   2 S-Adenosyl-L-methionine + Phosphatidylethanolamine (dioctadec-11-enoyl, n-C18:1) → 2 S-Adenosyl-L-homocysteine + Cyclopropane phosphatidylethanolamine (dioctadec-11,12-cyclo-anoyl, n-C18:0 cyclo) + 2 H+  (cytosol)
   Genes: PP_2734

13. Apolipoprotein N-acyltransferase (phosphatidylethanolamine, periplasm)
   Applipoprotein + Phosphatidylethanolamine (dihexadecanoyl, n-C16:0) → 2-Acyl-sn-glycero-3-phosphoethanolamine (n-C16:0) + Lipoprotein  (periplasm)
   Genes: PP_4790 and PP_5226

14. Apolipoprotein N acyltransferase  phosphatidylethanolamine  periplasm
   Applipoprotein + Phosphatidylethanolamine (dihexadec-9enoyl, n-C16:1) → 2-Acyl-sn-glycero-3-phosphoethanolamine (n-C16:1) + Lipoprotein acylated C161  (periplasm)
   Genes: PP_4790 and PP_5226

15. Apolipoprotein N acyltransferase  phosphatidylethanolamine  periplasm
   Applipoprotein + Phosphatidylethanolamine (dioctadecanoyl, n-C18:0) → 2-Acyl-sn-glycero-3-phosphoethanolamine (n-C18:0) + Lipoprotein acylated C180  (periplasm)
   Genes: PP_4790 and PP_5226

16. Apolipoprotein N acyltransferase  phosphatidylethanolamine  periplasm
   Applipoprotein + Phosphatidylethanolamine (dioctadec-11-enoyl, n-C18:1) → 2-Acyl-sn-glycero-3-phosphoethanolamine (n-C18:1) + Lipoprotein acylated C181  (periplasm)
   Genes: PP_4790 and PP_5226

17. Glycerophosphodiester phosphodiesterase (Glycerophosphoethanolamine), EC 3.1.4.2, 3.1.4.46
   Sn-Glycero-3-phosphoethanolamine + H2O → Ethanolamine + H+ + Glycerol 3-phosphate  (cytosol)
   Genes: PP_2152

18. Acyl-phosphate:glycerol-3-phosphate acyltransferase (C12:0)
   Dodecanoly-phosphate (n-C12:0) + Glycerol 3-phosphate → 1-dodecanoyl-sn-glycerol 3-phosphate + H+ + Phosphate  (cytosol)
   Genes: PP_0391

19. 1-tetradecanoyl-sn-glycerol 3-phosphate O-acyltransferase (n-C12:0), EC 2.3.1.51
   1-dodecanoyl-sn-glycerol 3-phosphate + Dodecanoyl-ACP (n-C12:0ACP) → Acyl carrier protein + 1,2-didodecanoyl-sn-glycerol 3-phosphate  (cytosol)
   Genes: PP_0058 or PP_1844

20. CDP-diacylglycerol synthetase (n-C12:0), EC 2.7.7.41
   CTP C9H12N3O14P3 + H+ + 1,2-didodecanoyl-sn-glycerol 3-phosphate → CDP-1,2-didodecanoylglycerol + Diphosphate  (cytosol)
   Genes: PP_1596

21. Phosphatidylglycerol synthase (n-C12:0), EC 2.7.8.5
   CDP-1,2-didodecanoylglycerol + Glycerol 3-phosphate → CMP C9H12N3O8P + H+ + Phosphatidylglycerophosphate (didodecanoyl, n-C12:0)  (cytosol)
   Genes: PP_4097

22. Phosphatidylglycerol phosphate phosphatase (n-C14:0), EC 3.1.3.27
   H2O + Phosphatidylglycerophosphate (didodecanoyl, n-C12:0) → Phosphate + Phosphatidylglycerol (didodecanoyl, n-C12:0)  (cytosol)
   Genes: PP_0520

23. Phosphatidylserine syntase (n-C12:0), EC 2.7.8.8
   CDP-1,2-didodecanoylglycerol + L-Serine → CMP C9H12N3O8P + H+ + Phosphatidylserine (didodecanoyl, n-C12:0)  (cytosol)
   Genes: PP_3664 or PP_4677

24. Phosphatidylserine decarboxylase (n-C12:0), EC 4.1.1.65
   H+ + Phosphatidylserine (didodecanoyl, n-C12:0) → CO2 + Phosphatidylethanolamine (didodecanoyl, n-C12:0)  (cytosol)
   Genes: PP_4908

25. Acyl-phosphate:glycerol-3-phosphate acyltransferase (C14:0)
   Glycerol 3-phosphate + Tetradecanoyl-phosphate (n-C14:0) → 1-tetradecanoyl-sn-glycerol 3-phosphate + H+ + Phosphate  (cytosol)
   Genes: PP_0391

26. 1-tetradecanoyl-sn-glycerol 3-phosphate O-acyltransferase (n-C14:0), EC 2.3.1.51
   1-tetradecanoyl-sn-glycerol 3-phosphate + Myristoyl-ACP (n-C14:0ACP) → Acyl carrier protein + 1,2-ditetradecanoyl-sn-glycerol 3-phosphate  (cytosol)
   Genes: PP_0058 or PP_1844

27. CDP-diacylglycerol synthetase (n-C14:0), EC 2.7.7.41
   CTP C9H12N3O14P3 + H+ + 1,2-ditetradecanoyl-sn-glycerol 3-phosphate → CDP-1,2-ditetradecanoylglycerol + Diphosphate  (cytosol)
   Genes: PP_1596

28. Phosphatidylglycerol synthase (n-C14:0)
   CDP-1,2-ditetradecanoylglycerol + Glycerol 3-phosphate → CMP C9H12N3O8P + H+ + Phosphatidylglycerophosphate (ditetradecanoyl, n-C14:0)  (cytosol)
   Genes: PP_4097

29. Phosphatidylglycerol phosphate phosphatase (n-C14:0)
   H2O + Phosphatidylglycerophosphate (ditetradecanoyl, n-C14:0) → Phosphate + Phosphatidylglycerol (ditetradecanoyl, n-C14:0)  (cytosol)
   Genes: PP_0520

30. Phosphatidylserine syntase (n-C14:0)
   CDP-1,2-ditetradecanoylglycerol + L-Serine → CMP C9H12N3O8P + H+ + Phosphatidylserine (ditetradecanoyl, n-C14:0)  (cytosol)
   Genes: PP_3664 or PP_4677

31. Phosphatidylserine decarboxylase (n-C14:0)
   H+ + Phosphatidylserine (ditetradecanoyl, n-C14:0) → CO2 + Phosphatidylethanolamine (ditetradecanoyl, n-C14:0)  (cytosol)
   Genes: PP_4908

32. Acyl-phosphate:glycerol-3-phosphate acyltransferase (C14:1)
   Glycerol 3-phosphate + Tetradecanoyl-phosphate (n-C14:1) → 1-tetradec-7-enoyl-sn-glycerol 3-phosphate + H+ + Phosphate  (cytosol)
   Genes: PP_0391

33. 1-tetradec-7-enoyl-sn-glycerol 3-phosphate O-acyltransferase (n-C14:1), EC 2.3.1.51
   1-tetradec-7-enoyl-sn-glycerol 3-phosphate + Cis-tetradec-7-enoyl-[acyl-carrier protein] (n-C14:1) → Acyl carrier protein + 1,2-ditetradec-7-enoyl-sn-glycerol 3-phosphate  (cytosol)
   Genes: PP_0058 or PP_1844

34. CDP-diacylglycerol synthetase (n-C14:1), EC 2.7.7.41
   CTP C9H12N3O14P3 + H+ + 1,2-ditetradec-7-enoyl-sn-glycerol 3-phosphate → CDP-1,2-ditetradec-7-enoylglycerol + Diphosphate  (cytosol)
   Genes: PP_1596

35. Phosphatidylglycerol synthase (n-C14:1)
   CDP-1,2-ditetradec-7-enoylglycerol + Glycerol 3-phosphate → CMP C9H12N3O8P + H+ + Phosphatidylglycerophosphate (ditetradec-7-enoyl, n-C14:1)  (cytosol)
   Genes: PP_4097

36. Phosphatidylglycerol phosphate phosphatase (n-C14:1)
   H2O + Phosphatidylglycerophosphate (ditetradec-7-enoyl, n-C14:1) → Phosphate + Phosphatidylglycerol (ditetradec-7-enoyl, n-C14:1)  (cytosol)
   Genes: PP_0520

37. Phosphatidylserine syntase (n-C14:1)
   CDP-1,2-ditetradec-7-enoylglycerol + L-Serine → CMP C9H12N3O8P + H+ + Phosphatidylserine (ditetradec-7-enoyl, n-C14:1)  (cytosol)
   Genes: PP_3664 or PP_4677

38. Phosphatidylserine decarboxylase (n-C14:1)
   H+ + Phosphatidylserine (ditetradec-7-enoyl, n-C14:1) → CO2 + Phosphatidylethanolamine (ditetradec-7-enoyl, n-C14:1)  (cytosol)
   Genes: PP_4908

39. Acyl-phosphate:glycerol-3-phosphate acyltransferase (C16:0)
   Glycerol 3-phosphate + Hexadecanoyl-phosphate (n-C16:0) → 1-hexadecanoyl-sn-glycerol 3-phosphate + H+ + Phosphate  (cytosol)
   Genes: PP_0391

40. 1-hexadecanoyl-sn-glycerol 3-phosphate O-acyltransferase (n-C16:0), EC 2.3.1.51
   1-hexadecanoyl-sn-glycerol 3-phosphate + Palmitoyl-ACP (n-C16:0ACP) → Acyl carrier protein + 1,2-dihexadecanoyl-sn-glycerol 3-phosphate  (cytosol)
   Genes: PP_0058 or PP_1844

41. CDP-diacylglycerol synthetase (n-C16:0), EC 2.7.7.41
   CTP C9H12N3O14P3 + H+ + 1,2-dihexadecanoyl-sn-glycerol 3-phosphate → CDP-1,2-dihexadecanoylglycerol + Diphosphate  (cytosol)
   Genes: PP_1596

42. Phosphatidylglycerol synthase (n-C16:0), EC 2.7.8.5
   CDP-1,2-dihexadecanoylglycerol + Glycerol 3-phosphate → CMP C9H12N3O8P + H+ + Phosphatidylglycerophosphate (dihexadecanoyl, n-C16:0)  (cytosol)
   Genes: PP_4097

43. Phosphatidylglycerol phosphate phosphatase (n-C16:0), EC 3.1.3.27
   H2O + Phosphatidylglycerophosphate (dihexadecanoyl, n-C16:0) → Phosphate + Phosphatidylglycerol (dihexadecanoyl, n-C16:0)  (cytosol)
   Genes: PP_0520

44. Phosphatidylserine syntase (n-C16:0), EC 2.7.8.8
   CDP-1,2-dihexadecanoylglycerol + L-Serine → CMP C9H12N3O8P + H+ + Phosphatidylserine (dihexadecanoyl, n-C16:0)  (cytosol)
   Genes: PP_3664 or PP_4677

45. Phosphatidylserine decarboxylase (n-C16:0), EC 4.1.1.65
   H+ + Phosphatidylserine (dihexadecanoyl, n-C16:0) → CO2 + Phosphatidylethanolamine (dihexadecanoyl, n-C16:0)  (cytosol)
   Genes: PP_4908

46. Acyl-phosphate:glycerol-3-phosphate acyltransferase (C16:1)
   Glycerol 3-phosphate + Hexadecanoyl-phosphate (n-C16:1) → 1-hexadec-9-enoyl-sn-glycerol 3-phosphate + H+ + Phosphate  (cytosol)
   Genes: PP_0391

47. 1-hexadec-7-enoyl-sn-glycerol 3-phosphate O-acyltransferase (n-C16:1), EC 2.3.1.51
   1-hexadec-9-enoyl-sn-glycerol 3-phosphate + Cis-hexadec-9-enoyl-[acyl-carrier protein] (n-C16:1) → Acyl carrier protein + 1,2-dihexadec-9-enoyl-sn-glycerol 3-phosphate  (cytosol)
   Genes: PP_0058 or PP_1844

48. CDP-diacylglycerol synthetase (n-C16:1), EC 2.7.7.41
   CTP C9H12N3O14P3 + H+ + 1,2-dihexadec-9-enoyl-sn-glycerol 3-phosphate → CDP-1,2-dihexadec-9-enoylglycerol + Diphosphate  (cytosol)
   Genes: PP_1596

49. Phosphatidylglycerol synthase (n-C16:1), EC 2.7.8.5
   CDP-1,2-dihexadec-9-enoylglycerol + Glycerol 3-phosphate → CMP C9H12N3O8P + H+ + Phosphatidylglycerophosphate (dihexadec-9-enoyl, n-C16:1)  (cytosol)
   Genes: PP_4097

50. Phosphatidylglycerol phosphate phosphatase (n-C16:1), EC 3.1.3.27
   H2O + Phosphatidylglycerophosphate (dihexadec-9-enoyl, n-C16:1) → Phosphate + Phosphatidylglycerol (dihexadec-9-enoyl, n-C16:1)  (cytosol)
   Genes: PP_0520

51. Phosphatidylserine syntase (n-C16:1), EC 2.7.8.8
   CDP-1,2-dihexadec-9-enoylglycerol + L-Serine → CMP C9H12N3O8P + H+ + Phosphatidylserine (dihexadec-9-enoyl, n-C16:1)  (cytosol)
   Genes: PP_3664 or PP_4677

52. Phosphatidylserine decarboxylase (n-C16:1), EC 4.1.1.65
   H+ + Phosphatidylserine (dihexadec-9-enoyl, n-C16:1) → CO2 + Phosphatidylethanolamine (dihexadec-9enoyl, n-C16:1)  (cytosol)
   Genes: PP_4908

53. Acyl-phosphate:glycerol-3-phosphate acyltransferase (C18:0)
   Glycerol 3-phosphate + Octadecanoyl-phosphate (n-C18:0) → 1-octadecanoyl-sn-glycerol 3-phosphate + H+ + Phosphate  (cytosol)
   Genes: PP_0391

54. 1-octadecanoyl-sn-glycerol 3-phosphate O-acyltransferase (n-C18:0), EC 2.3.1.51
   1-octadecanoyl-sn-glycerol 3-phosphate + Octadecanoyl-ACP (n-C18:0ACP) → Acyl carrier protein + 1,2-dioctadecanoyl-sn-glycerol 3-phosphate  (cytosol)
   Genes: PP_0058 or PP_1844

55. CDP-diacylglycerol synthetase (n-C18:0), EC 2.7.7.41
   CTP C9H12N3O14P3 + H+ + 1,2-dioctadecanoyl-sn-glycerol 3-phosphate → CDP-1,2-dioctadecanoylglycerol + Diphosphate  (cytosol)
   Genes: PP_1596

56. Phosphatidylglycerol synthase (n-C18:0), EC 2.7.8.5
   CDP-1,2-dioctadecanoylglycerol + Glycerol 3-phosphate → CMP C9H12N3O8P + H+ + Phosphatidylglycerophosphate (dioctadecanoyl, n-C18:0)  (cytosol)
   Genes: PP_4097

57. Phosphatidylglycerol phosphate phosphatase (n-C18:0), EC 3.1.3.27
   H2O + Phosphatidylglycerophosphate (dioctadecanoyl, n-C18:0) → Phosphate + Phosphatidylglycerol (dioctadecanoyl, n-C18:0)  (cytosol)
   Genes: PP_0520

58. Phosphatidylserine syntase (n-C18:0), EC 2.7.8.8
   CDP-1,2-dioctadecanoylglycerol + L-Serine → CMP C9H12N3O8P + H+ + Phosphatidylserine (dioctadecanoyl, n-C18:0)  (cytosol)
   Genes: PP_3664 or PP_4677

59. Phosphatidylserine decarboxylase (n-C18:0), EC 4.1.1.65
   H+ + Phosphatidylserine (dioctadecanoyl, n-C18:0) → CO2 + Phosphatidylethanolamine (dioctadecanoyl, n-C18:0)  (cytosol)
   Genes: PP_4908

60. Acyl-phosphate:glycerol-3-phosphate acyltransferase (C18:1)
   Glycerol 3-phosphate + Octadecanoyl-phosphate (n-C18:1) → 1-octadec-11-enoyl-sn-glycerol 3-phosphate + H+ + Phosphate  (cytosol)
   Genes: PP_0391

61. 1-octadec-7-enoyl-sn-glycerol 3-phosphate O-acyltransferase (n-C18:1), EC 2.3.1.51
   1-octadec-11-enoyl-sn-glycerol 3-phosphate + Cis-octadec-11-enoyl-[acyl-carrier protein] (n-C18:1) → Acyl carrier protein + 1,2-dioctadec-11-enoyl-sn-glycerol 3-phosphate  (cytosol)
   Genes: PP_0058 or PP_1844

62. CDP-diacylglycerol synthetase (n-C18:1), EC 2.7.7.41
   CTP C9H12N3O14P3 + H+ + 1,2-dioctadec-11-enoyl-sn-glycerol 3-phosphate → CDP-1,2-dioctadec-11-enoylglycerol + Diphosphate  (cytosol)
   Genes: PP_1596

63. Phosphatidylglycerol synthase (n-C18:1), EC 2.7.8.5
   CDP-1,2-dioctadec-11-enoylglycerol + Glycerol 3-phosphate → CMP C9H12N3O8P + H+ + Phosphatidylglycerophosphate (dioctadec-11-enoyl, n-C18:1)  (cytosol)
   Genes: PP_4097

64. Phosphatidylglycerol phosphate phosphatase (n-C18:1), EC 3.1.3.27
   H2O + Phosphatidylglycerophosphate (dioctadec-11-enoyl, n-C18:1) → Phosphate + Phosphatidylglycerol (dioctadec-11-enoyl, n-C18:1)  (cytosol)
   Genes: PP_0520

65. Phosphatidylserine syntase (n-C18:1), EC 2.7.8.8
   CDP-1,2-dioctadec-11-enoylglycerol + L-Serine → CMP C9H12N3O8P + H+ + Phosphatidylserine (dioctadec-11-enoyl, n-C18:1)  (cytosol)
   Genes: PP_3664 or PP_4677

66. Phosphatidylserine decarboxylase (n-C18:1), EC 4.1.1.65
   H+ + Phosphatidylserine (dioctadec-11-enoyl, n-C18:1) → CO2 + Phosphatidylethanolamine (dioctadec-11-enoyl, n-C18:1)  (cytosol)
   Genes: PP_4908

67. Glycerol-3-phosphate acyltransferase (C12:0), EC 2.3.1.15
   Dodecanoyl-ACP (n-C12:0ACP) + Glycerol 3-phosphate → 1-dodecanoyl-sn-glycerol 3-phosphate + Acyl carrier protein  (cytosol)
   Genes: PP_1520

68. Glycerol-3-phosphate acyltransferase (C14:0), EC 2.3.1.15
   Glycerol 3-phosphate + Myristoyl-ACP (n-C14:0ACP) → 1-tetradecanoyl-sn-glycerol 3-phosphate + Acyl carrier protein  (cytosol)
   Genes: PP_1520

69. Glycerol-3-phosphate acyltransferase (C14:1), EC 2.3.1.15
   Glycerol 3-phosphate + Cis-tetradec-7-enoyl-[acyl-carrier protein] (n-C14:1) → 1-tetradec-7-enoyl-sn-glycerol 3-phosphate + Acyl carrier protein  (cytosol)
   Genes: PP_1520

70. Glycerol-3-phosphate acyltransferase (C16:0), EC 2.3.1.15
   Glycerol 3-phosphate + Palmitoyl-ACP (n-C16:0ACP) → 1-hexadecanoyl-sn-glycerol 3-phosphate + Acyl carrier protein  (cytosol)
   Genes: PP_1520

71. Glycerol-3-phosphate acyltransferase (C16:1), EC 2.3.1.15
   Glycerol 3-phosphate + Cis-hexadec-9-enoyl-[acyl-carrier protein] (n-C16:1) → 1-hexadec-9-enoyl-sn-glycerol 3-phosphate + Acyl carrier protein  (cytosol)
   Genes: PP_1520

72. Glycerol-3-phosphate acyltransferase (C18:0), EC 2.3.1.15
   Glycerol 3-phosphate + Octadecanoyl-ACP (n-C18:0ACP) → 1-octadecanoyl-sn-glycerol 3-phosphate + Acyl carrier protein  (cytosol)
   Genes: PP_1520

73. Glycerol-3-phosphate acyltransferase (C18:1), EC 2.3.1.15
   Glycerol 3-phosphate + Cis-octadec-11-enoyl-[acyl-carrier protein] (n-C18:1) → 1-octadec-11-enoyl-sn-glycerol 3-phosphate + Acyl carrier protein  (cytosol)
   Genes: PP_1520

74. Glycerophosphodiester phosphodiesterase (Glycerophosphoglycerol), EC 3.1.4.46
   Glycerophosphoglycerol + H2O → H+ + Glycerol 3-phosphate + Glycerol  (cytosol)
   Genes: PP_2152

75. Lysophospholipase L1 (2-acylglycerophosphoethanolamine, n-C16:0) (periplasm)
   1-Acyl-sn-glycero-3-phosphoethanolamine (n-C16:0) + H2O → Sn-Glycero-3-phosphoethanolamine + H+ + Hexadecanoate (n-C16:0)  (periplasm)
   Genes: PP_2318

76. Lysophospholipase L1 (2-acylglycerophosphoethanolamine, n-C16:1) (periplasm)
   1-Acyl-sn-glycero-3-phosphoethanolamine (n-C16:1) + H2O → Sn-Glycero-3-phosphoethanolamine + H+ + Hexadecenoate (n-C16:1)  (periplasm)
   Genes: PP_2318

77. Lysophospholipase L1 (2-acylglycerophosphoethanolamine, n-C18:0) (periplasm)
   1-Acyl-sn-glycero-3-phosphoethanolamine (n-C18:0) + H2O → Sn-Glycero-3-phosphoethanolamine + H+ + Octadecanoate (n-C18:0)  (periplasm)
   Genes: PP_2318

78. Lysophospholipase L1  2 acylglycerophosphoethanolamine  n C181   periplasm
   1-Acyl-sn-glycero-3-phosphoethanolamine (n-C18:1) + H2O → Sn-Glycero-3-phosphoethanolamine + H+ + Vaccenic acid  (periplasm)
   Genes: PP_2318

79. Lysophospholipase L1 (2-acylglycerophosphoglycerol, n-C16:0) (periplasm)
   1-Acyl-sn-glycero-3-phosphoglycerol (n-C16:0) + H2O → Glycerophosphoglycerol + H+ + Hexadecanoate (n-C16:0)  (periplasm)
   Genes: PP_2318

80. Lysophospholipase L1 (2-acylglycerophosphoglycerol, n-C16:1) (periplasm)
   1-Acyl-sn-glycero-3-phosphoglycerol (n-C16:1) + H2O → Glycerophosphoglycerol + H+ + Hexadecenoate (n-C16:1)  (periplasm)
   Genes: PP_2318

81. Lysophospholipase L1 (2-acylglycerophosphoglycerol, n-C18:0) (periplasm)
   1-Acyl-sn-glycero-3-phosphoglycerol (n-C18:0) + H2O → Glycerophosphoglycerol + H+ + Octadecanoate (n-C18:0)  (periplasm)
   Genes: PP_2318

82. Lysophospholipase L1  2 acylglycerophosphoglycerol  n C181   periplasm
   1-Acyl-sn-glycero-3-phosphoglycerol (n-C18:1) + H2O → Glycerophosphoglycerol + H+ + Vaccenic acid  (periplasm)
   Genes: PP_2318

83. Phosphatidylglycerol phosphate phosphatase (periplasm, n-C14:0), EC 3.1.3.27
   H2O + Phosphatidylglycerophosphate (didodecanoyl, n-C12:0) → Phosphate + Phosphatidylglycerol (didodecanoyl, n-C12:0)  (periplasm)
   Genes: PP_0520

84. Cardiolipin synthase (periplasmic, n-C12:0)
   2 Phosphatidylglycerol (didodecanoyl, n-C12:0) ⇌ Cardiolipin (tetradodecanoyl, n-C12:0) + Glycerol  (periplasm)
   Genes: PP_3264 or PP_5364

85. Cardiolipin synthase (periplasmic, n-C14:0)
   2 Phosphatidylglycerol (ditetradecanoyl, n-C14:0) ⇌ Cardiolipin (tetratetradecanoyl, n-C14:0) + Glycerol  (periplasm)
   Genes: PP_3264 or PP_5364

86. Cardiolipin synthase (periplasmic, n-C14:1)
   2 Phosphatidylglycerol (ditetradec-7-enoyl, n-C14:1) ⇌ Cardiolipin (tetratetradec-7-enoyl, n-C14:1) + Glycerol  (periplasm)
   Genes: PP_3264 or PP_5364

87. Cardiolipin synthase (periplasmic, n-C16:0)
   2 Phosphatidylglycerol (dihexadecanoyl, n-C16:0) ⇌ Cardiolipin (tetrahexadecanoyl, n-C16:0) + Glycerol  (periplasm)
   Genes: PP_3264 or PP_5364

88. Cardiolipin synthase (periplasmic, n-C16:1)
   2 Phosphatidylglycerol (dihexadec-9-enoyl, n-C16:1) ⇌ Cardiolipin (tetrahexadec-9-enoyl, n-C16:1) + Glycerol  (periplasm)
   Genes: PP_3264 or PP_5364

89. Cardiolipin synthase (periplasmic, n-C18:0)
   2 Phosphatidylglycerol (dioctadecanoyl, n-C18:0) ⇌ Cardiolipin (tetraoctadecanoyl, n-C18:0) + Glycerol  (periplasm)
   Genes: PP_3264 or PP_5364

90. Cardiolipin synthase (periplasmic, n-C18:1)
   2 Phosphatidylglycerol (dioctadec-11-enoyl, n-C18:1) ⇌ Cardiolipin (tetraoctadec-11-enoyl, n-C18:1) + Glycerol  (periplasm)
   Genes: PP_3264 or PP_5364

91. Phosphatidylglycerol phosphate phosphatase (periplasm, n-C14:0)
   H2O + Phosphatidylglycerophosphate (ditetradecanoyl, n-C14:0) → Phosphate + Phosphatidylglycerol (ditetradecanoyl, n-C14:0)  (periplasm)
   Genes: PP_0520

92. Phosphatidylglycerol phosphate phosphatase (periplasm, n-C14:1)
   H2O + Phosphatidylglycerophosphate (ditetradec-7-enoyl, n-C14:1) → Phosphate + Phosphatidylglycerol (ditetradec-7-enoyl, n-C14:1)  (periplasm)
   Genes: PP_0520

93. Phosphatidylglycerol phosphate phosphatase (periplasm, n-C16:0), EC 3.1.3.27
   H2O + Phosphatidylglycerophosphate (dihexadecanoyl, n-C16:0) → Phosphate + Phosphatidylglycerol (dihexadecanoyl, n-C16:0)  (periplasm)
   Genes: PP_0520

94. Apolipoprotein N-acyltransferase (phosphatidylglycerol, periplasm)
   Applipoprotein + Phosphatidylglycerol (dihexadecanoyl, n-C16:0) → 2-Acyl-sn-glycero-3-phosphoglycerol (n-C16:0) + Lipoprotein  (periplasm)
   Genes: PP_4790 and PP_5226

95. Phosphatidylglycerol phosphate phosphatase (periplasm, n-C16:1), EC 3.1.3.27
   H2O + Phosphatidylglycerophosphate (dihexadec-9-enoyl, n-C16:1) → Phosphate + Phosphatidylglycerol (dihexadec-9-enoyl, n-C16:1)  (periplasm)
   Genes: PP_0520

96. Apolipoprotein N acyltransferase  phosphatidylglycerol  periplasm
   Applipoprotein + Phosphatidylglycerol (dihexadec-9-enoyl, n-C16:1) → 2-Acyl-sn-glycero-3-phosphoglycerol (n-C16:1) + Lipoprotein acylated C161  (periplasm)
   Genes: PP_4790 and PP_5226

97. Phosphatidylglycerol phosphate phosphatase (periplasm, n-C18:0), EC 3.1.3.27
   H2O + Phosphatidylglycerophosphate (dioctadecanoyl, n-C18:0) → Phosphate + Phosphatidylglycerol (dioctadecanoyl, n-C18:0)  (periplasm)
   Genes: PP_0520

98. Apolipoprotein N acyltransferase  phosphatidylglycerol  periplasm
   Applipoprotein + Phosphatidylglycerol (dioctadecanoyl, n-C18:0) → 2-Acyl-sn-glycero-3-phosphoglycerol (n-C18:0) + Lipoprotein acylated C180  (periplasm)
   Genes: PP_4790 and PP_5226

99. Phosphatidylglycerol phosphate phosphatase (periplasm, n-C18:1), EC 3.1.3.27
   H2O + Phosphatidylglycerophosphate (dioctadec-11-enoyl, n-C18:1) → Phosphate + Phosphatidylglycerol (dioctadec-11-enoyl, n-C18:1)  (periplasm)
   Genes: PP_0520

100. Apolipoprotein N acyltransferase  phosphatidylglycerol  periplasm
   Applipoprotein + Phosphatidylglycerol (dioctadec-11-enoyl, n-C18:1) → 2-Acyl-sn-glycero-3-phosphoglycerol (n-C18:1) + Lipoprotein acylated C181  (periplasm)
   Genes: PP_4790 and PP_5226

101. Choline phosphate phosphatase, EC 3.1.3.75
   H2O + Choline phosphate C5H13NO4P → Choline C5H14NO + Phosphate  (cytosol)
   Genes: PP_5130

102. Ethanolamine phosphate phosphatase, EC 3.1.3.75
   H2O + Ethanolamine phosphate C2H7NO4P → Ethanolamine + Phosphate  (cytosol)
   Genes: PP_5130

103. Diacylglycerol kinase (n-C12:0)
   1,2-Diacyl-sn-glycerol (didodecanoyl, n-C12:0) + ATP C10H12N5O13P3 → ADP C10H12N5O10P2 + H+ + 1,2-didodecanoyl-sn-glycerol 3-phosphate  (cytosol)
   Genes: PP_1636 or PP_2973

104. Diacylglycerol kinase (n-C14:0)
   1,2-Diacyl-sn-glycerol (ditetradecanoyl, n-C14:0) + ATP C10H12N5O13P3 → ADP C10H12N5O10P2 + H+ + 1,2-ditetradecanoyl-sn-glycerol 3-phosphate  (cytosol)
   Genes: PP_1636 or PP_2973

105. Diacylglycerol kinase (n-C14:1)
   1,2-Diacyl-sn-glycerol (ditetradec-7-enoyl, n-C14:1) + ATP C10H12N5O13P3 → ADP C10H12N5O10P2 + H+ + 1,2-ditetradec-7-enoyl-sn-glycerol 3-phosphate  (cytosol)
   Genes: PP_1636 or PP_2973

106. Diacylglycerol kinase (n-C16:0), EC 2.7.1.107
   1,2-Diacyl-sn-glycerol (dihexadecanoyl, n-C16:0) + ATP C10H12N5O13P3 → ADP C10H12N5O10P2 + H+ + 1,2-dihexadecanoyl-sn-glycerol 3-phosphate  (cytosol)
   Genes: PP_1636 or PP_2125 or PP_2973

107. Diacylglycerol kinase (n-C16:1)
   1,2-Diacyl-sn-glycerol (dihexadec-9-enoyl, n-C16:1) + ATP C10H12N5O13P3 → ADP C10H12N5O10P2 + H+ + 1,2-dihexadec-9-enoyl-sn-glycerol 3-phosphate  (cytosol)
   Genes: PP_1636 or PP_2973

108. Diacylglycerol kinase (n-C18:0)
   1,2-Diacyl-sn-glycerol (dioctadecanoyl, n-C18:0) + ATP C10H12N5O13P3 → ADP C10H12N5O10P2 + H+ + 1,2-dioctadecanoyl-sn-glycerol 3-phosphate  (cytosol)
   Genes: PP_1636 or PP_2973

109. Diacylglycerol kinase (n-C18:1)
   1,2-Diacyl-sn-glycerol (dioctadec-11-enoyl, n-C18:1) + ATP C10H12N5O13P3 → ADP C10H12N5O10P2 + H+ + 1,2-dioctadec-11-enoyl-sn-glycerol 3-phosphate  (cytosol)
   Genes: PP_1636 or PP_2973

Genes: PP_1700, PP_4790, PP_5226, PP_0391, PP_2734, PP_5365, PP_1520, PP_2152, PP_2318, PP_0520, PP_4097, PP_4908, PP_3664, PP_4677, PP_5130, PP_0058, PP_1844, PP_3264, PP_5364, PP_1636, PP_2973, PP_2125, PP_1596